One subsystem of Shigella flexneri 2a str. 2457T (ModelSEED/ProjectNotebooks), a genome-scale metabolic model of Shigella flexneri 2a str. 2457T: 10 reactions and 8 genes.
The model file names no subsystems; reactions are grouped by the subsystem or pathway that their identifiers have in BiGG, VMH, KEGG or MetaCyc, so a group may be only a fragment of its pathway.

1. 1-(5-Phospho-D-ribosyl)-ATP:pyrophosphate phosphoribosyl-transferase, EC 2.4.2.17
   ATP + PRPP => PPi + Phosphoribosyl-ATP  (cytosol)
   Genes: peg_1898

2. Phosphoribosyl-ATP pyrophosphohydrolase, EC 3.6.1.31
   Phosphoribosyl-ATP + H2O => PPi + Phosphoribosyl-AMP  (cytosol)
   Genes: peg_1905

3. 1-(5-phospho-D-ribosyl)-AMP 1,6-hydrolase, EC 3.5.4.19
   Phosphoribosyl-AMP + H2O <=> phosphoribosylformiminoaicar-phosphate  (cytosol)
   Genes: peg_1905

4. N-(5'-Phospho-D-ribosylformimino)-5-amino-1-, EC 5.3.1.16
   phosphoribosylformiminoaicar-phosphate <=> phosphoribulosylformimino-AICAR-phosphate  (cytosol)
   Genes: peg_1903

5. Imidazole-glycerol-3-phosphate synthase, EC 2.4.2.-, 4.1.3.-, 4.3.2.10
   L-Glutamine + phosphoribulosylformimino-AICAR-phosphate => L-Glutamate + H+ + D-erythro-imidazol-glycerol-phosphate + AICAR  (cytosol)
   Genes: peg_1904 and peg_1902

6. 5-Amino-2-oxopentanoate:2-oxoglutarate aminotransferase, EC 2.6.1.9
   L-histidinol-phosphate + 2-Oxoglutarate <=> L-Glutamate + imidazole acetol-phosphate  (cytosol)
   Genes: peg_1900

7. D-erythro-1-(Imidazol-4-yl)glycerol 3-phosphate hydro-lyase, EC 4.2.1.19
   D-erythro-imidazol-glycerol-phosphate => imidazole acetol-phosphate + H2O  (cytosol)
   Genes: peg_1901

8. L-Histidinol-phosphate phosphohydrolase, EC 3.1.3.15
   L-histidinol-phosphate + H2O => L-Histidinol + Phosphate + H+  (cytosol)
   Genes: peg_1901

9. L-Histidinol:NAD+ oxidoreductase, EC 1.1.1.23
   L-Histidinol + NAD <=> NADH + L-Histidinal + H+  (cytosol)
   Genes: peg_1899

10. L-Histidinal:NAD+ oxidoreductase, EC 1.1.1.23
   L-Histidinal + H2O + NAD <=> NADH + 2 H+ + L-Histidine  (cytosol)
   Genes: peg_1899

Genes: peg_1903, peg_1898, peg_1900, peg_1901, peg_1899, peg_1905, peg_1904, peg_1902

Subsystem: Histidine metabolism